# Metabolic pathways - Bombus affinis (rusty patched bumble bee) (part 7 of 9)
KEGG pathway baff01100
Organism: Bombus affinis (rusty patched bumble bee) (Eukaryotes > Animals > Insects > Hymenoptera)
The steps and any description are KEGG's general ones. This genome's genes are matched to them by orthology.

## Further reactions
- Sucrose <=> D-Glucose + D-Fructose. Sucrose + H2O <=> D-Fructose + D-Glucose (R00801, EC 3.2.1.20). Catalysed by alpha-glucosidase: Hbg3 (126915555), 126924767, Hbg2 (126924946), 126926420, 126926421; lysosomal alpha-glucosidase: 126920571.
- alpha,alpha-Trehalose <=> D-Glucose. alpha,alpha-Trehalose + H2O <=> 2 D-Glucose (R00010, EC 3.2.1.28). Catalysed by alpha,alpha-trehalase: 126923069.
- UDP-glucose <=> alpha,alpha'-Trehalose 6-phosphate. UDP-glucose + alpha-D-Glucose 6-phosphate <=> UDP + alpha,alpha'-Trehalose 6-phosphate (R02737, EC 2.4.1.15). Catalysed by trehalose 6-phosphate synthase/phosphatase: Tps1 (126915736).
- alpha,alpha'-Trehalose 6-phosphate <=> alpha,alpha-Trehalose. alpha,alpha'-Trehalose 6-phosphate + H2O <=> alpha,alpha-Trehalose + Orthophosphate (R02778, EC 3.1.3.12). Catalysed by trehalose 6-phosphate synthase/phosphatase: Tps1.
- Cellulose <=> Cellodextrin. Cellulose + H2O <=> Cellulose + Cellodextrin (R11307, EC 3.2.1.4). Catalysed by endoglucanase: 126915911.
- Cellodextrin <=> Cellobiose (R11308, EC 3.2.1.4). Catalysed by endoglucanase: 126915911.
- UDP-glucuronate <=> D-Glucuronate. UDP-glucuronate + H2O <=> UDP + D-Glucuronate (R08615, EC 2.4.1.17). Catalysed by glucuronosyltransferase: 126914046, 126914154, 126917896, 126917897, 126917898, 126919240, 126919372.
- D-Glucuronolactone <=> D-Glucarate. D-Glucuronolactone + NAD+ + 2 H2O <=> D-Glucarate + NADH + H+ (R02957, EC 1.2.1.3). Catalysed by aldehyde dehydrogenase (NAD+): Aldh, 126926608; aldehyde dehydrogenase family 7 member A1: Aldh7A1.
- L-Arabitol <=> L-Arabinose. L-Arabitol + NAD+ <=> L-Arabinose + NADH + H+ (R01758, EC 1.1.1.21). Catalysed by aldehyde reductase: 126924293, 126924294, 126924295, 126924296.
- L-Arabitol <=> L-Arabinose. L-Arabitol + NADP+ <=> L-Arabinose + NADPH + H+ (R01759, EC 1.1.1.21). Catalysed by aldehyde reductase: 126924293, 126924294, 126924295, 126924296.
- (GlcNAc)3 (Man)3 (Asn)1 <=> (GlcNAc)3 (LFuc)1 (Man)3 (Asn)1. GDP-L-fucose + G00014 <=> GDP + G10770 (R09319, EC 2.4.1.68). Catalysed by glycoprotein 6-alpha-L-fucosyltransferase: FucT6.
- (Gal)1 (GlcNAc)3 (LFuc)1 (Man)3 (Asn)1 <=> (Gal)1 (GlcNAc)2 (LFuc)1 (Man)3 (Asn)1. G13057 + H2O <=> N-Acetyl-D-glucosamine + G13058 (R09323, EC 3.2.1.52). Catalysed by hexosaminidase: 126919738, 126923273.
- (Gal)1 (GlcNAc)2 (LFuc)1 (Man)3 (Asn)1 <=> (Gal)1 (GlcNAc)2 (LFuc)2 (Man)3 (Asn)1. GDP-L-fucose + G13058 <=> GDP + G13059 (R09324, EC 2.4.1.-). Catalysed by alpha-1,3-fucosyltransferase: FucTC (126919258).
- (GlcNAc)3 (LFuc)1 (Man)3 (Asn)1 <=> (GlcNAc)3 (LFuc)2 (Man)3. GDP-L-fucose + G10770 <=> GDP + G05477 (R11318, EC 2.4.1.214). Catalysed by glycoprotein 3-alpha-L-fucosyltransferase: FucTA (126914519).
- (GlcNAc)3 (LFuc)2 (Man)3 <=> (GlcNAc)2 (LFuc)2 (Man)3 (Asn)1. G05477 + H2O <=> G10920 + N-Acetyl-D-glucosamine (R11317, EC 3.2.1.52). Catalysed by beta-hexosaminidase Fdl: fdl (126920225).
- (GlcNAc)4 (Man)3 (Xyl)1 (Asn)1 <=> (GlcNAc)4 (LFuc)1 (Man)3 (Xyl)1 (Asn)1. GDP-L-fucose + G00179 <=> GDP + G13056 (R09318, EC 2.4.1.214). Catalysed by glycoprotein 3-alpha-L-fucosyltransferase: FucTA.
- Indole-3-acetaldehyde <=> Indole-3-acetate. Indole-3-acetaldehyde + NAD+ + H2O <=> Indole-3-acetate + NADH + H+ (R02678, EC 1.2.1.3). Catalysed by aldehyde dehydrogenase (NAD+): Aldh, 126926608; aldehyde dehydrogenase family 7 member A1: Aldh7A1.
- 3,4-Dihydroxyphenylacetaldehyde <=> 3,4-Dihydroxyphenylacetate. 3,4-Dihydroxyphenylacetaldehyde + NAD+ + H2O <=> 3,4-Dihydroxyphenylacetate + NADH + H+ (R03300, EC 1.2.1.5). Catalysed by aldehyde dehydrogenase (NAD(P)+): Aldh-III.
- 3,4-Dihydroxyphenylacetaldehyde <=> 3,4-Dihydroxyphenylacetate. 3,4-Dihydroxyphenylacetaldehyde + NADP+ + H2O <=> 3,4-Dihydroxyphenylacetate + NADPH + H+ (R03302, EC 1.2.1.5). Catalysed by aldehyde dehydrogenase (NAD(P)+): Aldh-III.
- Formylanthranilate <=> Anthranilate. Formylanthranilate + H2O <=> Formate + Anthranilate (R00988, EC 3.5.1.9). Catalysed by arylformamidase: KFase.
- L-Kynurenine <=> 4-(2-Aminophenyl)-2,4-dioxobutanoate. L-Kynurenine + 2-Oxoglutarate <=> 4-(2-Aminophenyl)-2,4-dioxobutanoate + L-Glutamate (R01956, EC 2.6.1.7). Catalysed by kynurenine---oxoglutarate transaminase / cysteine-S-conjugate beta-lyase / glutamine---phenylpyruvate transaminase: Kyat; kynurenine/2-aminoadipate aminotransferase: 126919415, 126922146.
- 3-Hydroxyanthranilate <=> Cinnavalininate. 2 3-Hydroxyanthranilate + 4 Oxygen <=> Cinnavalininate + 2 Superoxide + 2 Hydrogen peroxide + 2 H+ (R02670, EC 1.11.1.6). Catalysed by catalase: Cat.
- Nicotinate D-ribonucleotide <=> Nicotinate. Nicotinate D-ribonucleotide + Diphosphate + ADP + Orthophosphate <=> Nicotinate + 5-Phospho-alpha-D-ribose 1-diphosphate + ATP + H2O + H+ (R01724, EC 6.3.4.21). Catalysed by nicotinate phosphoribosyltransferase: Naprt (126913896).
- Nicotinate D-ribonucleotide <=> Nicotinate D-ribonucleoside. Nicotinate D-ribonucleotide + H2O <=> Nicotinate D-ribonucleoside + Orthophosphate (R03346, EC 3.1.3.5). Catalysed by 5'-nucleotidase: Nt5b; 5'-nucleotidase: 126923391.
- Nicotinate D-ribonucleoside <=> Nicotinate. Nicotinate D-ribonucleoside + Orthophosphate <=> Nicotinate + alpha-D-Ribose 1-phosphate + H+ (R02295, EC 2.4.2.1). Catalysed by purine-nucleoside phosphorylase: 126913919.
- Nicotinate D-ribonucleotide <=> Nicotinate D-ribonucleoside. Nicotinate D-ribonucleotide + ADP <=> Nicotinate D-ribonucleoside + ATP (R03347, EC 2.7.1.173). Catalysed by nicotinamide/nicotinate riboside kinase: Nrk1 (126920704).
- NAD+ <=> Nicotinamide. NAD+ + H2O <=> Nicotinamide + ADP-ribose (R00102, EC 3.2.2.6). Catalysed by NAD(+) hydrolase SARM1: Sarm (126915956).
- NAD+ <=> NADP+. ATP + NAD+ <=> ADP + NADP+ (R00104, EC 2.7.1.23). Catalysed by NAD+ kinase: 126915706, 126919417, 126922925.
- NAD+ <=> Nicotinamide. NAD+ + Histone N6-acetyl-L-lysine + H2O <=> Nicotinamide + Histone-L-lysine + O-Acetyl-ADP-ribose + H+ (R10633, EC 2.3.1.286). Catalysed by NAD-dependent protein deacetylase sirtuin 1: Sirt1 (126914007); NAD-dependent protein deacetylase sirtuin 2: Sirt2 (126913912); NAD-dependent protein deacetylase/lipoamidase sirtuin 4: Sirt4 (126924806); NAD-dependent protein deacetylase sirtuin 5: 126922939; NAD-dependent protein deacetylase sirtuin 6: Sirt6 (126916082); NAD-dependent protein deacetylase sirtuin 7: Sirt7 (126917545).
- NAD+ <=> Nicotinamide. NAD+ + Protein N6-acetyl-L-lysine + H2O <=> Nicotinamide + Protein lysine + O-Acetyl-ADP-ribose + H+ (R10634, EC 2.3.1.286). Catalysed by NAD-dependent protein deacetylase sirtuin 1: Sirt1; NAD-dependent protein deacetylase sirtuin 2: Sirt2; NAD-dependent protein deacetylase/lipoamidase sirtuin 4: Sirt4; NAD-dependent protein deacetylase sirtuin 5: 126922939; NAD-dependent protein deacetylase sirtuin 6: Sirt6; NAD-dependent protein deacetylase sirtuin 7: Sirt7.
- dGDP <=> dGTP. dGTP + Pyruvate <=> dGDP + Phosphoenolpyruvate (R01858, EC 2.7.1.40). Catalysed by pyruvate kinase: 126914209, 126914212.
- dGDP <=> dGMP. ATP + dGMP <=> ADP + dGDP (R02090, EC 2.7.4.8). Catalysed by guanylate kinase: 126921881.
- dCDP <=> dCMP. ATP + dCMP <=> ADP + dCDP (R01665, EC 2.7.4.14). Catalysed by UMP-CMP kinase: Dak1.
- Links Enzyme N6-(lipoyl)lysine + 4-Methyl-2-oxopentanoate and [Dihydrolipoyllysine-residue (2-methylpropanoyl)transferase] S-(3-methylbutanoyl)dihydrolipoyllysine. 4-Methyl-2-oxopentanoate + Enzyme N6-(lipoyl)lysine <=> [Dihydrolipoyllysine-residue (2-methylpropanoyl)transferase] S-(3-methylbutanoyl)dihydrolipoyllysine + CO2 (R01702, EC 1.2.4.4). Catalysed by 2-oxoisovalerate dehydrogenase E1 component subunit alpha: BckdhA; 2-oxoisovalerate dehydrogenase E1 component subunit beta: BckdhB.
- L-Arginine <=> N(omega)-Hydroxyarginine. L-Arginine + Oxygen + NADPH + H+ <=> N(omega)-Hydroxyarginine + NADP+ + H2O (R00558, EC 1.14.13.39). Catalysed by nitric-oxide synthase, brain: Nos (126916493).
- N(omega)-Hydroxyarginine <=> Nitric oxide. NADPH + 2 N(omega)-Hydroxyarginine + 2 Oxygen + H+ <=> NADP+ + 2 Nitric oxide + 2 L-Citrulline + 2 H2O (R00111, EC 1.14.13.39). Catalysed by nitric-oxide synthase, brain: Nos.
- 4-Aminobutanoate <=> Homocarnosine. Homocarnosine + H2O <=> 4-Aminobutanoate + L-Histidine (R01992, EC 3.4.13.18). Catalysed by cytosolic nonspecific dipeptidase: Cndp2.
- D-Arginine <=> 5-Guanidino-2-oxopentanoate. D-Arginine + H2O + Oxygen <=> 5-Guanidino-2-oxopentanoate + Ammonia + Hydrogen peroxide (R02923, EC 1.4.3.3). Catalysed by D-amino-acid oxidase: Daao2.
- L-Citrulline <=> L-Arginine. 2 L-Arginine + 4 Oxygen + 3 NADPH + 3 H+ <=> 2 Nitric oxide + 2 L-Citrulline + 3 NADP+ + 4 H2O (R00557, EC 1.14.13.39). Catalysed by nitric-oxide synthase, brain: Nos.
- Pyridoxal phosphate <=> Pyridoxamine phosphate. Pyridoxamine phosphate + H2O + Oxygen <=> Pyridoxal phosphate + Ammonia + Hydrogen peroxide (R00277, EC 1.4.3.5). Catalysed by pyridoxamine 5'-phosphate oxidase: 126921039, 126922729.
- Pyridoxamine phosphate <=> Pyridoxamine. ATP + Pyridoxamine <=> ADP + Pyridoxamine phosphate (R02493, EC 2.7.1.35). Catalysed by pyridoxine kinase: Pdxk.
- Pyridoxamine phosphate <=> Pyridoxamine. Pyridoxamine + Orthophosphate <=> Pyridoxamine phosphate + H2O (R02494, EC 3.1.3.74). Catalysed by pyridoxal phosphate phosphatase PHOSPHO2: 126915439.
- D-Gluconic acid <=> D-Glucono-1,5-lactone. D-Glucono-1,5-lactone + H2O <=> D-Gluconic acid (R01519, EC 3.1.1.17). Catalysed by gluconolactonase: 126925485, 126925486.
- D-Glucono-1,5-lactone <=> D-Glucose. D-Glucose + Quinone <=> D-Glucono-1,5-lactone + Hydroquinone (R00305, EC 1.1.5.9). Catalysed by glucose 1-dehydrogenase (FAD, quinone): 126915917, 126917661, 126921901, 126921908.
- Tryptamine <=> Indole-3-acetaldehyde. Tryptamine + H2O + Oxygen <=> Indole-3-acetaldehyde + Ammonia + Hydrogen peroxide (R02173, EC 1.4.3.4). Catalysed by monoamine oxidase: 126921283.
- Androstenedione <=> 5alpha-Androstane-3,17-dione. 5alpha-Androstane-3,17-dione + NADP+ <=> Androstenedione + NADPH + H+ (R10242, EC 1.3.1.22). Catalysed by 3-oxo-5-alpha-steroid 4-dehydrogenase 3 / polyprenol reductase: 126914729.
- Androsterone <=> Androsterone glucuronide. Androsterone + UDP-glucuronate <=> Androsterone glucuronide + UDP (R02478, EC 2.4.1.17). Catalysed by glucuronosyltransferase: 126914046, 126914154, 126917896, 126917897, 126917898, 126919240, 126919372.
- Estrone <=> Estradiol-17beta. Estradiol-17beta + NAD+ <=> Estrone + NADH + H+ (R02352, EC 1.1.1.62). Catalysed by 17beta-estradiol 17-dehydrogenase / very-long-chain 3-oxoacyl-CoA reductase: 126915125; 17beta-estradiol 17-dehydrogenase / 3alpha(17beta)-hydroxysteroid dehydrogenase (NAD+) / 3-oxoacyl-[acyl-carrier protein] reductase alpha subunit: 126916215.
- Estriol <=> 16alpha-Hydroxyestrone. Estriol + NAD+ <=> 16alpha-Hydroxyestrone + NADH + H+ (R04681, EC 1.1.1.62). Catalysed by 17beta-estradiol 17-dehydrogenase / very-long-chain 3-oxoacyl-CoA reductase: 126915125; 17beta-estradiol 17-dehydrogenase / 3alpha(17beta)-hydroxysteroid dehydrogenase (NAD+) / 3-oxoacyl-[acyl-carrier protein] reductase alpha subunit: 126916215.
- Estriol <=> 16alpha-Hydroxyestrone. Estriol + NADP+ <=> 16alpha-Hydroxyestrone + NADPH + H+ (R04682, EC 1.1.1.62). Catalysed by 17beta-estradiol 17-dehydrogenase / very-long-chain 3-oxoacyl-CoA reductase: 126915125; 17beta-estradiol 17-dehydrogenase / 3alpha(17beta)-hydroxysteroid dehydrogenase (NAD+) / 3-oxoacyl-[acyl-carrier protein] reductase alpha subunit: 126916215.
- Estrone <=> Estradiol-17beta. Estradiol-17beta + NADP+ <=> Estrone + NADPH + H+ (R02353, EC 1.1.1.62). Catalysed by 17beta-estradiol 17-dehydrogenase / very-long-chain 3-oxoacyl-CoA reductase: 126915125; 17beta-estradiol 17-dehydrogenase / 3alpha(17beta)-hydroxysteroid dehydrogenase (NAD+) / 3-oxoacyl-[acyl-carrier protein] reductase alpha subunit: 126916215.
- Thymidine <=> dTMP. ATP + Thymidine <=> ADP + dTMP (R01567, EC 2.7.1.145). Catalysed by deoxynucleoside kinase: dnk.
- Thymidine <=> dTMP. dTMP + H2O <=> Thymidine + Orthophosphate (R01569, EC 3.1.3.5, 3.1.3.89). Catalysed by 5'-nucleotidase: Nt5b; 5'-deoxynucleotidase: 126920639; 5'-nucleotidase: 126923391.
- Biotin <=> Biotinyl-5'-AMP. ATP + Biotin <=> Diphosphate + Biotinyl-5'-AMP (R01074, EC 6.3.4.10, 6.3.4.11, 6.3.4.15, 6.3.4.9). Catalysed by biotin---protein ligase: Hcs (126923588).
- Biotinyl-5'-AMP <=> Holo-[carboxylase]. Biotinyl-5'-AMP + Apo-[carboxylase] <=> AMP + Holo-[carboxylase] (R05145, EC 6.3.4.10, 6.3.4.11, 6.3.4.15, 6.3.4.9). Catalysed by biotin---protein ligase: Hcs.
- HCO3- <=> CO2. HCO3- + H+ <=> CO2 + H2O (R10092, EC 4.2.1.1). Catalysed by carbonic anhydrase: CAH1 (126921769), 126924037, 126924038, 126924045, 126924058, 126924900, 126928524; carbonic anhydrase: CAHbeta (126927489); carbonic anhydrase 4: CAH5 (126923902).
- Starch <=> Dextrin. Starch <=> Dextrin + Maltose (R02112, EC 3.2.1.1). Catalysed by alpha-amylase: 126922377.
- Maltodextrin <=> Maltose. Maltodextrin + H2O <=> Maltose (R11262, EC 3.2.1.1). Catalysed by alpha-amylase: 126922377.
- Maltose <=> D-Glucose. Maltose + H2O <=> 2 D-Glucose (R00028, EC 3.2.1.20). Catalysed by alpha-glucosidase: Hbg3, 126924767, Hbg2, 126926420, 126926421; lysosomal alpha-glucosidase: 126920571.
- S-Adenosyl-L-homocysteine <=> S-Adenosyl-L-methionine. S-Adenosyl-L-methionine + Glycine <=> S-Adenosyl-L-homocysteine + Sarcosine (R00367, EC 2.1.1.20). Catalysed by glycine N-methyltransferase: Gnmt (126917710).
- 6-Pyruvoyltetrahydropterin <=> 6-Lactoyl-5,6,7,8-tetrahydropterin. 6-Lactoyl-5,6,7,8-tetrahydropterin + NADP+ <=> 6-Pyruvoyltetrahydropterin + NADPH + H+ (R04285, EC 1.1.1.184, 1.1.1.21). Catalysed by aldehyde reductase: 126924293, 126924294, 126924295, 126924296; carbonyl reductase 1: 126913928.
- 6-Lactoyl-5,6,7,8-tetrahydropterin <=> Tetrahydrobiopterin. Tetrahydrobiopterin + NADP+ <=> 6-Lactoyl-5,6,7,8-tetrahydropterin + NADPH + H+ (R01813, EC 1.1.1.153). Catalysed by sepiapterin reductase: Sptr.
- Tetrahydrobiopterin <=> Dihydrobiopterin. Dihydrobiopterin + NADH + H+ <=> Tetrahydrobiopterin + NAD+ (R01793, EC 1.5.1.34). Catalysed by dihydropteridine reductase: Dhpr (126924468).
- 7,8-Dihydrobiopterin <=> Sepiapterin. 7,8-Dihydrobiopterin + NADP+ <=> Sepiapterin + NADPH + H+ (R02975, EC 1.1.1.153, 1.1.1.184). Catalysed by sepiapterin reductase: Sptr; carbonyl reductase 1: 126913928.
- Tetrahydrobiopterin <=> Dihydrobiopterin. Dihydrobiopterin + NADPH + H+ <=> Tetrahydrobiopterin + NADP+ (R01794, EC 1.5.1.34). Catalysed by dihydropteridine reductase: Dhpr.
- Tetrahydrobiopterin <=> 4a-Hydroxytetrahydrobiopterin. L-Phenylalanine + Tetrahydrobiopterin + Oxygen <=> L-Tyrosine + 4a-Hydroxytetrahydrobiopterin (R07211, EC 1.14.16.1). Catalysed by phenylalanine-4-hydroxylase: Hn.
- 4a-Hydroxytetrahydrobiopterin <=> Dihydrobiopterin. 4a-Hydroxytetrahydrobiopterin <=> Dihydrobiopterin + H2O (R04734, EC 4.2.1.96). Catalysed by 4a-hydroxytetrahydrobiopterin dehydratase: Pcd (126921396).
- Tetrahydrobiopterin <=> 4a-Hydroxytetrahydrobiopterin. L-Tyrosine + Tetrahydrobiopterin + Oxygen <=> 3,4-Dihydroxy-L-phenylalanine + 4a-Hydroxytetrahydrobiopterin (R07212, EC 1.14.16.2). Catalysed by tyrosine 3-monooxygenase: ple.
- Tetrahydrobiopterin <=> 4a-Hydroxytetrahydrobiopterin. L-Tryptophan + Tetrahydrobiopterin + Oxygen <=> 5-Hydroxy-L-tryptophan + 4a-Hydroxytetrahydrobiopterin (R07213, EC 1.14.16.4). Catalysed by tryptophan 5-monooxygenase: Trhn.
- Tetrahydrobiopterin <=> 6-(1'-Hydroxy-2'-oxopropyl)-tetrahydropterin. Tetrahydrobiopterin + NADP+ <=> 6-(1'-Hydroxy-2'-oxopropyl)-tetrahydropterin + NADPH + H+ (R11764, EC 1.1.1.21). Catalysed by aldehyde reductase: 126924293, 126924294, 126924295, 126924296.
- 6-(1'-Hydroxy-2'-oxopropyl)-tetrahydropterin <=> 6-Pyruvoyltetrahydropterin. 6-(1'-Hydroxy-2'-oxopropyl)-tetrahydropterin + NADP+ <=> 6-Pyruvoyltetrahydropterin + NADPH + H+ (R11763, EC 1.1.1.153). Catalysed by sepiapterin reductase: Sptr.
- Tetrahydrobiopterin <=> 7,8-Dihydrobiopterin. Tetrahydrobiopterin + NADP+ <=> 7,8-Dihydrobiopterin + NADPH + H+ (R11765, EC 1.5.1.3). Catalysed by dihydrofolate reductase: Dhfr.
- N-Acetylneuraminate <=> N-Acetyl-D-mannosamine. N-Acetylneuraminate <=> N-Acetyl-D-mannosamine + Pyruvate (R01811, EC 4.1.3.3). Catalysed by N-acetylneuraminate lyase: 126914528.
- Tyramine <=> 4-Hydroxyphenylacetaldehyde. Tyramine + H2O + Oxygen <=> 4-Hydroxyphenylacetaldehyde + Ammonia + Hydrogen peroxide (R02382, EC 1.4.3.4). Catalysed by monoamine oxidase: 126921283.
- Very-long-chain acyl-CoA <=> Very-long-chain trans-2,3-dehydroacyl-CoA. Very-long-chain acyl-CoA + NADP+ <=> Very-long-chain trans-2,3-dehydroacyl-CoA + NADPH + H+ (R10828, EC 1.3.1.93). Catalysed by very-long-chain enoyl-CoA reductase: Sc2 (126921764).
- Sphinganine <=> Sphinganine 1-phosphate. ATP + Sphinganine <=> ADP + Sphinganine 1-phosphate (R02976, EC 2.7.1.91). Catalysed by sphingosine kinase: Sk2.
- Sphinganine 1-phosphate <=> Ethanolamine phosphate. Sphinganine 1-phosphate <=> Ethanolamine phosphate + Hexadecanal (R02464, EC 4.1.2.27). Catalysed by sphinganine-1-phosphate aldolase: Sply.
- Ethanolamine phosphate <=> Acetaldehyde. Ethanolamine phosphate + H2O <=> Acetaldehyde + Ammonia + Orthophosphate (R00748, EC 4.2.3.2). Catalysed by ethanolamine-phosphate phospho-lyase: 126914585.
- Sphinganine <=> Dihydroceramide. Dihydroceramide + H2O <=> Fatty acid + Sphinganine (R06518, EC 3.5.1.23). Catalysed by neutral ceramidase: CDase.
- Sphinganine <=> Sphinganine 1-phosphate. Sphinganine 1-phosphate + H2O <=> Sphinganine + Orthophosphate (R06520, EC 3.1.3.4). Catalysed by phospholipid phosphatase: 126916816, wun; sphingosine-1-phosphate phosphatase 1: 126914405.
- Phytosphingosine <=> Phytoceramide. Phytoceramide + H2O <=> Fatty acid + Phytosphingosine (R06528, EC 3.5.1.23). Catalysed by neutral ceramidase: CDase.
- N-Acylsphingosine <=> Ceramide 1-phosphate. ATP + N-Acylsphingosine <=> ADP + Ceramide 1-phosphate (R01495, EC 2.7.1.138). Catalysed by ceramide kinase: Cerk (126917654).
- N-Acylsphingosine <=> Sphingosine. Acyl-CoA + Sphingosine <=> CoA + N-Acylsphingosine (R01496, EC 2.3.1.291). Catalysed by sphingoid base N-palmitoyltransferase: schlank.
- Sphingosine <=> Sphingosine 1-phosphate. Sphingosine 1-phosphate + H2O <=> Sphingosine + Orthophosphate (R06521, EC 3.1.3.4). Catalysed by phospholipid phosphatase: 126916816, wun; sphingosine-1-phosphate phosphatase 1: 126914405.
- N-Acylsphingosine <=> Glucosylceramide. Glucosylceramide + H2O <=> D-Glucose + N-Acylsphingosine (R01498, EC 3.2.1.45). Catalysed by glucosylceramidase: 126915089, 126915100.
- N-Acylsphingosine <=> Sphingomyelin. Sphingomyelin + H2O <=> N-Acylsphingosine + Choline phosphate (R02541, EC 3.1.4.12). Catalysed by sphingomyelin phosphodiesterase: 126922367; sphingomyelin phosphodiesterase 2: nSMase (126915569); sphingomyelin phosphodiesterase 4: 126915971.
- N-Acylsphingosine <=> Ceramide 1-phosphate. Ceramide 1-phosphate + H2O <=> N-Acylsphingosine + Orthophosphate (R06522, EC 3.1.3.4). Catalysed by phospholipid phosphatase: 126916816, wun; sphingosine-1-phosphate phosphatase 1: 126914405.
- N-Acylsphingosine <=> Sphingomyelin. N-Acylsphingosine + Phosphatidylcholine <=> Sphingomyelin + 1,2-Diacyl-sn-glycerol (R08969, EC 2.7.8.27). Catalysed by sphingomyelin synthase / ceramide phosphoethanolamine synthase / phosphatidylethanolamine phospholipase C: 126914346.
- S-(Hydroxymethyl)glutathione <=> S-Formylglutathione. S-(Hydroxymethyl)glutathione + NAD+ <=> S-Formylglutathione + NADH + H+ (R06983, EC 1.1.1.284). Catalysed by S-(hydroxymethyl)glutathione dehydrogenase / alcohol dehydrogenase: Fdh.
- S-Formylglutathione <=> Formate. S-Formylglutathione + H2O <=> Formate + Glutathione (R00527, EC 3.1.2.12). Catalysed by S-formylglutathione hydrolase: 126920052.
- (GlcNAc)2 (Man)5 (Asn)1 <=> (GlcNAc)3 (Man)5 (Asn)1. UDP-N-acetyl-D-glucosamine + G00012 <=> UDP + G00013 (R05983, EC 2.4.1.101). Catalysed by alpha-1,3-mannosyl-glycoprotein beta-1,2-N-acetylglucosaminyltransferase: Mgat1 (126925764).
- (GalNAc)2 (GlcA)1 (S)2 <=> DWA-2. G12336 + H2O <=> DWA-2 + N-Acetylgalactosamine 4-sulfate (R07825, EC 3.2.1.35). Catalysed by hyaluronoglucosaminidase: 126922931.
- Molybdoenzyme molybdenum cofactor <=> Thio-molybdenum cofactor. Molybdoenzyme molybdenum cofactor + L-Cysteine + Reduced acceptor + H+ <=> Thio-molybdenum cofactor + L-Alanine + H2O + Acceptor (R11583, EC 2.8.1.9). Catalysed by molybdenum cofactor sulfurtransferase: mal (126925043).
- Dopamine <=> 3,4-Dihydroxyphenylacetaldehyde. Dopamine + H2O + Oxygen <=> 3,4-Dihydroxyphenylacetaldehyde + Ammonia + Hydrogen peroxide (R04300, EC 1.4.3.4). Catalysed by monoamine oxidase: 126921283.
- 3-Methoxytyramine <=> 3-Methoxy-4-hydroxyphenylacetaldehyde. 3-Methoxytyramine + H2O + Oxygen <=> 3-Methoxy-4-hydroxyphenylacetaldehyde + Hydrogen peroxide + Ammonia (R04890, EC 1.4.3.4). Catalysed by monoamine oxidase: 126921283.
- 3-Methoxy-4-hydroxyphenylacetaldehyde <=> Homovanillate. 3-Methoxy-4-hydroxyphenylacetaldehyde + NAD+ + H2O <=> Homovanillate + NADH + H+ (R04888, EC 1.2.1.5). Catalysed by aldehyde dehydrogenase (NAD(P)+): Aldh-III.
- 3-Methoxy-4-hydroxyphenylacetaldehyde <=> Homovanillate. 3-Methoxy-4-hydroxyphenylacetaldehyde + NADP+ + H2O <=> Homovanillate + NADPH + H+ (R04889, EC 1.2.1.5). Catalysed by aldehyde dehydrogenase (NAD(P)+): Aldh-III.
- gamma-L-Glutamyl-L-cysteine <=> 5-Oxoproline + L-Cysteine (R02743, EC 4.3.2.9). Catalysed by gamma-glutamylcyclotransferase: 126923255.
- 5-Oxoproline <=> L-Glutamate. ATP + 5-Oxoproline + 2 H2O <=> ADP + Orthophosphate + L-Glutamate (R00251, EC 3.5.2.9). Catalysed by 5-oxoprolinase (ATP-hydrolysing): 126913990.
- Propanoate <=> Propanoyl-CoA. ATP + Propanoate + CoA <=> AMP + Diphosphate + Propanoyl-CoA (R00925, EC 6.2.1.1, 6.2.1.17). Catalysed by acetyl-CoA synthetase: AcCoAS; propionyl-CoA synthetase: 126917396.
- D-Tagatose 6-phosphate <=> D-Tagatose 1,6-bisphosphate. D-Tagatose 6-phosphate + ATP <=> D-Tagatose 1,6-bisphosphate + ADP (R03236, EC 2.7.1.11). Catalysed by 6-phosphofructokinase 1: Pfk.
- D-Tagatose 6-phosphate <=> D-Tagatose 1,6-bisphosphate. CTP + D-Tagatose 6-phosphate <=> CDP + D-Tagatose 1,6-bisphosphate (R03237, EC 2.7.1.11). Catalysed by 6-phosphofructokinase 1: Pfk.
- D-Tagatose 6-phosphate <=> D-Tagatose 1,6-bisphosphate. UTP + D-Tagatose 6-phosphate <=> UDP + D-Tagatose 1,6-bisphosphate (R03238, EC 2.7.1.11). Catalysed by 6-phosphofructokinase 1: Pfk.
- D-Tagatose 6-phosphate <=> D-Tagatose 1,6-bisphosphate. ITP + D-Tagatose 6-phosphate <=> IDP + D-Tagatose 1,6-bisphosphate (R03239, EC 2.7.1.11). Catalysed by 6-phosphofructokinase 1: Pfk.
- D-myo-Inositol 1,4,5-trisphosphate <=> 1D-myo-Inositol 1,4-bisphosphate. D-myo-Inositol 1,4,5-trisphosphate + H2O <=> 1D-myo-Inositol 1,4-bisphosphate + Orthophosphate (R03394, EC 3.1.3.56). Catalysed by inositol polyphosphate 5-phosphatase INPP5J/K: 126916718.
- 1D-myo-Inositol 1,4-bisphosphate <=> myo-Inositol 4-phosphate. 1D-myo-Inositol 1,4-bisphosphate + H2O <=> myo-Inositol 4-phosphate + Orthophosphate (R03393, EC 3.1.3.57). Catalysed by inositol polyphosphate 1-phosphatase: Ipp.
- myo-Inositol 4-phosphate <=> myo-Inositol. myo-Inositol 4-phosphate + H2O <=> myo-Inositol + Orthophosphate (R01186, EC 3.1.3.25). Catalysed by myo-inositol-1(or 4)-monophosphatase: 126920468, 126920469, 126921684, 126924777.
- D-myo-Inositol 1,4,5-trisphosphate <=> 1D-myo-Inositol 1,3,4,5-tetrakisphosphate. 1D-myo-Inositol 1,3,4,5-tetrakisphosphate + H2O <=> D-myo-Inositol 1,4,5-trisphosphate + Orthophosphate (R03434, EC 3.1.3.62). Catalysed by multiple inositol-polyphosphate phosphatase / 2,3-bisphosphoglycerate 3-phosphatase: Mipp2, 126923072, 126923073.
- 1D-myo-Inositol 1,3,4,5-tetrakisphosphate <=> 1D-myo-Inositol 1,3,4-trisphosphate. ATP + 1D-myo-Inositol 1,3,4-trisphosphate <=> ADP + 1D-myo-Inositol 1,3,4,5-tetrakisphosphate (R03428, EC 2.7.1.159). Catalysed by inositol-1,3,4-trisphosphate 5/6-kinase / inositol-tetrakisphosphate 1-kinase: 126926101.
- D-myo-Inositol 1,4,5-trisphosphate <=> 1D-myo-Inositol 1,4,5,6-tetrakisphosphate. ATP + D-myo-Inositol 1,4,5-trisphosphate <=> ADP + 1D-myo-Inositol 1,4,5,6-tetrakisphosphate (R05800, EC 2.7.1.151). Catalysed by inositol-polyphosphate multikinase: Ipk2.
- 1D-myo-Inositol 1,4,5,6-tetrakisphosphate <=> 1D-myo-Inositol 1,3,4,5,6-pentakisphosphate. ATP + 1D-myo-Inositol 1,4,5,6-tetrakisphosphate <=> ADP + 1D-myo-Inositol 1,3,4,5,6-pentakisphosphate (R05801, EC 2.7.1.151). Catalysed by inositol-polyphosphate multikinase: Ipk2.
- 4-Aminobutyraldehyde <=> 4-Aminobutanoate. 4-Aminobutyraldehyde + NADP+ + H2O <=> 4-Aminobutanoate + NADPH + H+ (R01986, EC 1.2.1.3). Catalysed by aldehyde dehydrogenase (NAD+): Aldh, 126926608; aldehyde dehydrogenase family 7 member A1: Aldh7A1.
- 4-Aminobutyraldehyde <=> 4-Aminobutanoate. 4-Aminobutyraldehyde + NAD+ + H2O <=> 4-Aminobutanoate + NADH + H+ (R02549, EC 1.2.1.3). Catalysed by aldehyde dehydrogenase (NAD+): Aldh, 126926608; aldehyde dehydrogenase family 7 member A1: Aldh7A1.
- Spermidine <=> Spermine. S-Adenosylmethioninamine + Spermidine <=> 5'-Methylthioadenosine + Spermine (R02869, EC 2.5.1.22). Catalysed by spermine synthase: Sms (126919886).
- 5-Hydroxy-N-formylkynurenine <=> 5-Hydroxykynurenine. 5-Hydroxy-N-formylkynurenine + H2O <=> 5-Hydroxykynurenine + Formate (R04911, EC 3.5.1.9). Catalysed by arylformamidase: KFase.
- L-Noradrenaline <=> 3,4-Dihydroxymandelaldehyde. L-Noradrenaline + H2O + Oxygen <=> 3,4-Dihydroxymandelaldehyde + Ammonia + Hydrogen peroxide (R02532, EC 1.4.3.4). Catalysed by monoamine oxidase: 126921283.
- 3,4-Dihydroxymandelaldehyde <=> L-Adrenaline. L-Adrenaline + H2O + Oxygen <=> 3,4-Dihydroxymandelaldehyde + Methylamine + Hydrogen peroxide (R02919, EC 1.4.3.4). Catalysed by monoamine oxidase: 126921283.
- L-Metanephrine <=> 3-Methoxy-4-hydroxyphenylglycolaldehyde. L-Metanephrine + H2O + Oxygen <=> 3-Methoxy-4-hydroxyphenylglycolaldehyde + Hydrogen peroxide + Methylamine (R04894, EC 1.4.3.4). Catalysed by monoamine oxidase: 126921283.
- 3-Methoxy-4-hydroxyphenylglycolaldehyde <=> 3-Methoxy-4-hydroxymandelate. 3-Methoxy-4-hydroxyphenylglycolaldehyde + NAD+ + H2O <=> 3-Methoxy-4-hydroxymandelate + NADH + H+ (R04891, EC 1.2.1.5). Catalysed by aldehyde dehydrogenase (NAD(P)+): Aldh-III.
- 3-Methoxy-4-hydroxyphenylglycolaldehyde <=> 3-Methoxy-4-hydroxymandelate. 3-Methoxy-4-hydroxyphenylglycolaldehyde + NADP+ + H2O <=> 3-Methoxy-4-hydroxymandelate + NADPH + H+ (R04892, EC 1.2.1.5). Catalysed by aldehyde dehydrogenase (NAD(P)+): Aldh-III.
- 3,4-Dihydroxymandelaldehyde <=> 3,4-Dihydroxyphenylethyleneglycol. 3,4-Dihydroxyphenylethyleneglycol + NAD+ <=> 3,4-Dihydroxymandelaldehyde + NADH + H+ (R04880, EC 1.1.1.1). Catalysed by S-(hydroxymethyl)glutathione dehydrogenase / alcohol dehydrogenase: Fdh.
- 3,4-Dihydroxymandelaldehyde <=> 3,4-Dihydroxymandelate. 3,4-Dihydroxymandelaldehyde + NAD+ + H2O <=> 3,4-Dihydroxymandelate + NADH + H+ (R04882, EC 1.2.1.5). Catalysed by aldehyde dehydrogenase (NAD(P)+): Aldh-III.
- 3,4-Dihydroxymandelaldehyde <=> 3,4-Dihydroxymandelate. 3,4-Dihydroxymandelaldehyde + NADP+ + H2O <=> 3,4-Dihydroxymandelate + NADPH + H+ (R04883, EC 1.2.1.5). Catalysed by aldehyde dehydrogenase (NAD(P)+): Aldh-III.
- L-Normetanephrine <=> 3-Methoxy-4-hydroxyphenylglycolaldehyde. L-Normetanephrine + H2O + Oxygen <=> 3-Methoxy-4-hydroxyphenylglycolaldehyde + Ammonia + Hydrogen peroxide (R04893, EC 1.4.3.4). Catalysed by monoamine oxidase: 126921283.
- L-Glutamate 5-semialdehyde <=> L-Glutamate. L-Glutamate 5-semialdehyde + NAD+ + H2O <=> L-Glutamate + NADH + H+ (R00245, EC 1.2.1.88). Catalysed by 1-pyrroline-5-carboxylate dehydrogenase: P5CDh1.
- 3'-Phosphoadenylyl sulfate <=> Adenylyl sulfate. 3'-Phosphoadenylyl sulfate + H2O <=> Adenylyl sulfate + Orthophosphate (R00508, EC 3.1.3.7). Catalysed by 3'(2'), 5'-bisphosphate nucleotidase: 126922266; Golgi-resident PAP phosphatase: 126914681.
- D-Galactose <=> Galactitol. D-Galactose + NADH + H+ <=> Galactitol + NAD+ (R01093, EC 1.1.1.21). Catalysed by aldehyde reductase: 126924293, 126924294, 126924295, 126924296.
- D-Galactose <=> Galactitol. D-Galactose + NADPH + H+ <=> Galactitol + NADP+ (R01095, EC 1.1.1.21). Catalysed by aldehyde reductase: 126924293, 126924294, 126924295, 126924296.
- Lactose <=> alpha-D-Glucose + D-Galactose. Lactose + H2O <=> alpha-D-Glucose + D-Galactose (R01678, EC 3.2.1.23). Catalysed by beta-galactosidase: 126921394.
- 1-Alkyl-2-acylglycerol <=> 1-Alkyl-2-acylglycerophosphoethanolamine. CDP-ethanolamine + 1-Alkyl-2-acylglycerol <=> CMP + 1-Alkyl-2-acylglycerophosphoethanolamine (R06364, EC 2.7.8.1). Catalysed by ethanolaminephosphotransferase: 126925692; choline/ethanolamine phosphotransferase: bbc.
- sn-Glycerol 3-phosphate <=> Glycerone phosphate. sn-Glycerol 3-phosphate + NAD+ <=> Glycerone phosphate + NADH + H+ (R00842, EC 1.1.1.8). Catalysed by glycerol-3-phosphate dehydrogenase (NAD+): Gpdh1 (126920316), 126920317.
- sn-Glycerol 3-phosphate <=> Glycerol. ATP + Glycerol <=> ADP + sn-Glycerol 3-phosphate (R00847, EC 2.7.1.30). Catalysed by glycerol kinase: Gk1 (126916497), Gk2 (126919232), 126922507, 126923701.
- sn-Glycerol 3-phosphate <=> Glycerone phosphate. sn-Glycerol 3-phosphate + FAD <=> Glycerone phosphate + FADH2 (R00848, EC 1.1.5.3). Catalysed by glycerol-3-phosphate dehydrogenase: Gpo1 (126925378).
- Acylglycerone phosphate <=> O-Alkylglycerone phosphate. Acylglycerone phosphate + Long-chain alcohol <=> O-Alkylglycerone phosphate + Long-chain acid anion (R04311, EC 2.5.1.26). Catalysed by alkyldihydroxyacetonephosphate synthase: Agps (126915275).
- 1-Alkyl-2-acetyl-sn-glycerol <=> 2-Acetyl-1-alkyl-sn-glycero-3-phosphocholine. CDP-choline + 1-Alkyl-2-acetyl-sn-glycerol <=> CMP + 2-Acetyl-1-alkyl-sn-glycero-3-phosphocholine (R04321, EC 2.7.8.2). Catalysed by choline/ethanolamine phosphotransferase: bbc.
